KBase model GCF_000011705.1: Glycerolipid metabolism
Organism: Burkholderia mallei ATCC 23344
4 reactions and 14 genes.
The model file names no subsystems; reactions are grouped by the subsystem or pathway that their identifiers have in BiGG, VMH, KEGG or MetaCyc, so a group may be only a fragment of its pathway.

1. ATP:glycerol 3-phosphotransferase (rxn00615_c0), EC 2.7.1.30
   ATP + Glycerol ⇌ ADP + H+ + Glycerol-3-phosphate  (cytosol)
   Genes: BMA0240
   KEGG R00847

2. Glycerol:NAD+ oxidoreductase (rxn00763_c0), EC 1.1.1.-, 1.1.1.1, 1.1.1.21
   NAD + Glycerol ⇌ NADH + H+ + D-Glyceraldehyde  (cytosol)
   Genes: BMA0905 and BMAA0163 and BMA3240 and BMA2006 and BMAA0132
   KEGG R01036

3. D-Glyceraldehyde:NAD+ oxidoreductase (rxn01286_c0), EC 1.2.1.3
   H2O + NAD + D-Glyceraldehyde → NADH + 2 H+ + Glycerate  (cytosol)
   Genes: BMAA1328 and BMA2986 and BMA3273 and BMA0735 and BMAA0213
   KEGG R01752

4. ATP:glycerone phosphotransferase (rxn00744_c0), EC 2.7.1.29
   ATP + Glycerone ⇌ ADP + H+ + Glycerone-phosphate  (cytosol)
   Genes: BMA1001 or BMAA1808 or BMAA1809
   KEGG R01011

Genes: BMA0240, BMA0905, BMAA0163, BMA3240, BMA2006, BMAA0132, BMA1001, BMAA1808, BMAA1809, BMAA1328, BMA2986, BMA3273, BMA0735, BMAA0213